# Metabolic pathways - Cydia strobilella (spruce-seed moth) (part 1 of 9)
KEGG pathway cstb01100
Organism: Cydia strobilella (spruce-seed moth) (Eukaryotes > Animals > Insects > Lepidoptera)
Derived from the reference map by orthology, which does not show that the pathway is active here.
Class: Pathway map

[Fatty acid biosynthesis, elongation (module M00083, complete in this genome)]
(1) Acetyl-[acyl-carrier protein] + Malonyl-[acyl-carrier protein] <=> Acetoacetyl-[acp]. Acetyl-[acyl-carrier protein] + Malonyl-[acyl-carrier protein] <=> Acetoacetyl-[acp] + CO2 + Acyl-carrier protein (R04355, EC 2.3.1.179, 2.3.1.85). Catalysed by fatty acid synthase, animal type: 134741298, FASN1 (134745403), 134747784, 134748511, 134749886, 134749887, FASN3 (134750225), 134755633; 3-oxoacyl-[acyl-carrier-protein] synthase II: 134742391.
(2) Acetoacetyl-[acp] <=> (3R)-3-Hydroxybutanoyl-[acyl-carrier protein]. (3R)-3-Hydroxybutanoyl-[acyl-carrier protein] + NADP+ <=> Acetoacetyl-[acp] + NADPH + H+ (R04533, EC 2.3.1.85). Catalysed by fatty acid synthase, animal type: 134741298, FASN1, 134747784, 134748511, 134749886, 134749887, FASN3, 134755633.
(3) (3R)-3-Hydroxybutanoyl-[acyl-carrier protein] <=> But-2-enoyl-[acyl-carrier protein]. (3R)-3-Hydroxybutanoyl-[acyl-carrier protein] <=> But-2-enoyl-[acyl-carrier protein] + H2O (R04428, EC 2.3.1.85). Catalysed by fatty acid synthase, animal type: 134741298, FASN1, 134747784, 134748511, 134749886, 134749887, FASN3, 134755633.
(4) But-2-enoyl-[acyl-carrier protein] <=> Butyryl-[acp]. Butyryl-[acp] + NADP+ <=> But-2-enoyl-[acyl-carrier protein] + NADPH + H+ (R04430, EC 2.3.1.85, 1.3.1.-). Catalysed by fatty acid synthase, animal type: 134741298, FASN1, 134747784, 134748511, 134749886, 134749887, FASN3, 134755633; mitochondrial enoyl-[acyl-carrier protein] reductase / trans-2-enoyl-CoA reductase: 134746600.
(5) Butyryl-[acp] + Malonyl-[acyl-carrier protein] <=> 3-Oxohexanoyl-[acp]. Butyryl-[acp] + Malonyl-[acyl-carrier protein] <=> 3-Oxohexanoyl-[acp] + CO2 + Acyl-carrier protein (R04952, EC 2.3.1.179, 2.3.1.85). Catalysed by fatty acid synthase, animal type: 134741298, FASN1, 134747784, 134748511, 134749886, 134749887, FASN3, 134755633; 3-oxoacyl-[acyl-carrier-protein] synthase II: 134742391.
(6) 3-Oxohexanoyl-[acp] <=> (3R)-3-Hydroxyhexanoyl-[acyl-carrier protein]. (3R)-3-Hydroxyhexanoyl-[acyl-carrier protein] + NADP+ <=> 3-Oxohexanoyl-[acp] + NADPH + H+ (R04953, EC 2.3.1.85). Catalysed by fatty acid synthase, animal type: 134741298, FASN1, 134747784, 134748511, 134749886, 134749887, FASN3, 134755633.
(7) (3R)-3-Hydroxyhexanoyl-[acyl-carrier protein] <=> trans-Hex-2-enoyl-[acp]. (3R)-3-Hydroxyhexanoyl-[acyl-carrier protein] <=> trans-Hex-2-enoyl-[acp] + H2O (R04954, EC 2.3.1.85). Catalysed by fatty acid synthase, animal type: 134741298, FASN1, 134747784, 134748511, 134749886, 134749887, FASN3, 134755633.
(8) trans-Hex-2-enoyl-[acp] <=> Hexanoyl-[acp]. Hexanoyl-[acp] + NADP+ <=> trans-Hex-2-enoyl-[acp] + NADPH + H+ (R04956, EC 2.3.1.85, 1.3.1.-). Catalysed by fatty acid synthase, animal type: 134741298, FASN1, 134747784, 134748511, 134749886, 134749887, FASN3, 134755633; mitochondrial enoyl-[acyl-carrier protein] reductase / trans-2-enoyl-CoA reductase: 134746600.
(9) Hexanoyl-[acp] + Malonyl-[acyl-carrier protein] <=> 3-Oxooctanoyl-[acp]. Hexanoyl-[acp] + Malonyl-[acyl-carrier protein] <=> 3-Oxooctanoyl-[acp] + CO2 + Acyl-carrier protein (R04957, EC 2.3.1.179, 2.3.1.85). Catalysed by fatty acid synthase, animal type: 134741298, FASN1, 134747784, 134748511, 134749886, 134749887, FASN3, 134755633; 3-oxoacyl-[acyl-carrier-protein] synthase II: 134742391.
(10) 3-Oxooctanoyl-[acp] <=> (3R)-3-Hydroxyoctanoyl-[acyl-carrier protein]. (3R)-3-Hydroxyoctanoyl-[acyl-carrier protein] + NADP+ <=> 3-Oxooctanoyl-[acp] + NADPH + H+ (R04536, EC 2.3.1.85). Catalysed by fatty acid synthase, animal type: 134741298, FASN1, 134747784, 134748511, 134749886, 134749887, FASN3, 134755633.
(11) (3R)-3-Hydroxyoctanoyl-[acyl-carrier protein] <=> trans-Oct-2-enoyl-[acp]. (3R)-3-Hydroxyoctanoyl-[acyl-carrier protein] <=> trans-Oct-2-enoyl-[acp] + H2O (R04537, EC 2.3.1.85). Catalysed by fatty acid synthase, animal type: 134741298, FASN1, 134747784, 134748511, 134749886, 134749887, FASN3, 134755633.
(12) trans-Oct-2-enoyl-[acp] <=> Octanoyl-[acp]. Octanoyl-[acp] + NADP+ <=> trans-Oct-2-enoyl-[acp] + NADPH + H+ (R04959, EC 2.3.1.85, 1.3.1.-). Catalysed by fatty acid synthase, animal type: 134741298, FASN1, 134747784, 134748511, 134749886, 134749887, FASN3, 134755633; mitochondrial enoyl-[acyl-carrier protein] reductase / trans-2-enoyl-CoA reductase: 134746600.
(13) Octanoyl-[acp] + Malonyl-[acyl-carrier protein] <=> 3-Oxodecanoyl-[acp]. Octanoyl-[acp] + Malonyl-[acyl-carrier protein] <=> 3-Oxodecanoyl-[acp] + CO2 + Acyl-carrier protein (R04960, EC 2.3.1.179, 2.3.1.85). Catalysed by fatty acid synthase, animal type: 134741298, FASN1, 134747784, 134748511, 134749886, 134749887, FASN3, 134755633; 3-oxoacyl-[acyl-carrier-protein] synthase II: 134742391.
(14) 3-Oxodecanoyl-[acp] <=> (3R)-3-Hydroxydecanoyl-[acyl-carrier protein]. (3R)-3-Hydroxydecanoyl-[acyl-carrier protein] + NADP+ <=> 3-Oxodecanoyl-[acp] + NADPH (R04534, EC 2.3.1.85). Catalysed by fatty acid synthase, animal type: 134741298, FASN1, 134747784, 134748511, 134749886, 134749887, FASN3, 134755633.
(15) (3R)-3-Hydroxydecanoyl-[acyl-carrier protein] <=> trans-Dec-2-enoyl-[acp]. (3R)-3-Hydroxydecanoyl-[acyl-carrier protein] <=> trans-Dec-2-enoyl-[acp] + H2O (R04535, EC 2.3.1.85). Catalysed by fatty acid synthase, animal type: 134741298, FASN1, 134747784, 134748511, 134749886, 134749887, FASN3, 134755633.
(16) trans-Dec-2-enoyl-[acp] <=> Decanoyl-[acp]. Decanoyl-[acp] + NADP+ <=> trans-Dec-2-enoyl-[acp] + NADPH + H+ (R04962, EC 2.3.1.85, 1.3.1.-). Catalysed by fatty acid synthase, animal type: 134741298, FASN1, 134747784, 134748511, 134749886, 134749887, FASN3, 134755633; mitochondrial enoyl-[acyl-carrier protein] reductase / trans-2-enoyl-CoA reductase: 134746600.
(17) Decanoyl-[acp] + Malonyl-[acyl-carrier protein] <=> 3-Oxododecanoyl-[acp]. Decanoyl-[acp] + Malonyl-[acyl-carrier protein] <=> 3-Oxododecanoyl-[acp] + CO2 + Acyl-carrier protein (R04963, EC 2.3.1.179, 2.3.1.85). Catalysed by fatty acid synthase, animal type: 134741298, FASN1, 134747784, 134748511, 134749886, 134749887, FASN3, 134755633; 3-oxoacyl-[acyl-carrier-protein] synthase II: 134742391.
(18) 3-Oxododecanoyl-[acp] <=> (3R)-3-Hydroxydodecanoyl-[acyl-carrier protein]. (3R)-3-Hydroxydodecanoyl-[acyl-carrier protein] + NADP+ <=> 3-Oxododecanoyl-[acp] + NADPH + H+ (R04964, EC 2.3.1.85). Catalysed by fatty acid synthase, animal type: 134741298, FASN1, 134747784, 134748511, 134749886, 134749887, FASN3, 134755633.
(19) (3R)-3-Hydroxydodecanoyl-[acyl-carrier protein] <=> trans-Dodec-2-enoyl-[acp]. (3R)-3-Hydroxydodecanoyl-[acyl-carrier protein] <=> trans-Dodec-2-enoyl-[acp] + H2O (R04965, EC 2.3.1.85). Catalysed by fatty acid synthase, animal type: 134741298, FASN1, 134747784, 134748511, 134749886, 134749887, FASN3, 134755633.
(20) trans-Dodec-2-enoyl-[acp] <=> Dodecanoyl-[acyl-carrier protein]. Dodecanoyl-[acyl-carrier protein] + NADP+ <=> trans-Dodec-2-enoyl-[acp] + NADPH + H+ (R04725, EC 2.3.1.85, 1.3.1.-). Catalysed by fatty acid synthase, animal type: 134741298, FASN1, 134747784, 134748511, 134749886, 134749887, FASN3, 134755633; mitochondrial enoyl-[acyl-carrier protein] reductase / trans-2-enoyl-CoA reductase: 134746600.
(21) Dodecanoyl-[acyl-carrier protein] + Malonyl-[acyl-carrier protein] <=> 3-Oxotetradecanoyl-[acp]. Dodecanoyl-[acyl-carrier protein] + Malonyl-[acyl-carrier protein] <=> 3-Oxotetradecanoyl-[acp] + CO2 + Acyl-carrier protein (R04726, EC 2.3.1.179, 2.3.1.85). Catalysed by fatty acid synthase, animal type: 134741298, FASN1, 134747784, 134748511, 134749886, 134749887, FASN3, 134755633; 3-oxoacyl-[acyl-carrier-protein] synthase II: 134742391.
(22) 3-Oxotetradecanoyl-[acp] <=> (3R)-3-Hydroxytetradecanoyl-[acyl-carrier protein]. (3R)-3-Hydroxytetradecanoyl-[acyl-carrier protein] + NADP+ <=> 3-Oxotetradecanoyl-[acp] + NADPH + H+ (R04566, EC 2.3.1.85). Catalysed by fatty acid synthase, animal type: 134741298, FASN1, 134747784, 134748511, 134749886, 134749887, FASN3, 134755633.
(23) (3R)-3-Hydroxytetradecanoyl-[acyl-carrier protein] <=> trans-Tetradec-2-enoyl-[acp]. (3R)-3-Hydroxytetradecanoyl-[acyl-carrier protein] <=> trans-Tetradec-2-enoyl-[acp] + H2O (R04568, EC 2.3.1.85). Catalysed by fatty acid synthase, animal type: 134741298, FASN1, 134747784, 134748511, 134749886, 134749887, FASN3, 134755633.
(24) trans-Tetradec-2-enoyl-[acp] <=> Tetradecanoyl-[acp]. Tetradecanoyl-[acp] + NADP+ <=> trans-Tetradec-2-enoyl-[acp] + NADPH + H+ (R04967, EC 2.3.1.85, 1.3.1.-). Catalysed by fatty acid synthase, animal type: 134741298, FASN1, 134747784, 134748511, 134749886, 134749887, FASN3, 134755633; mitochondrial enoyl-[acyl-carrier protein] reductase / trans-2-enoyl-CoA reductase: 134746600.
(25) Tetradecanoyl-[acp] + Malonyl-[acyl-carrier protein] <=> 3-Oxohexadecanoyl-[acp]. Tetradecanoyl-[acp] + Malonyl-[acyl-carrier protein] <=> 3-Oxohexadecanoyl-[acp] + CO2 + Acyl-carrier protein (R04968, EC 2.3.1.179, 2.3.1.85). Catalysed by fatty acid synthase, animal type: 134741298, FASN1, 134747784, 134748511, 134749886, 134749887, FASN3, 134755633; 3-oxoacyl-[acyl-carrier-protein] synthase II: 134742391.
(26) 3-Oxohexadecanoyl-[acp] <=> (3R)-3-Hydroxypalmitoyl-[acyl-carrier protein]. (3R)-3-Hydroxypalmitoyl-[acyl-carrier protein] + NADP+ <=> 3-Oxohexadecanoyl-[acp] + NADPH + H+ (R04543, EC 2.3.1.85). Catalysed by fatty acid synthase, animal type: 134741298, FASN1, 134747784, 134748511, 134749886, 134749887, FASN3, 134755633.
(27) (3R)-3-Hydroxypalmitoyl-[acyl-carrier protein] <=> trans-Hexadec-2-enoyl-[acp]. (3R)-3-Hydroxypalmitoyl-[acyl-carrier protein] <=> trans-Hexadec-2-enoyl-[acp] + H2O (R04544, EC 2.3.1.85). Catalysed by fatty acid synthase, animal type: 134741298, FASN1, 134747784, 134748511, 134749886, 134749887, FASN3, 134755633.
(28) trans-Hexadec-2-enoyl-[acp] <=> Hexadecanoyl-[acp]. Hexadecanoyl-[acp] + NADP+ <=> trans-Hexadec-2-enoyl-[acp] + NADPH + H+ (R04970, EC 2.3.1.85, 1.3.1.-). Catalysed by fatty acid synthase, animal type: 134741298, FASN1, 134747784, 134748511, 134749886, 134749887, FASN3, 134755633; mitochondrial enoyl-[acyl-carrier protein] reductase / trans-2-enoyl-CoA reductase: 134746600.

[beta-Oxidation (module M00087, complete in this genome)]
(1) Palmitoyl-CoA <=> trans-Hexadec-2-enoyl-CoA. Palmitoyl-CoA + FAD <=> trans-Hexadec-2-enoyl-CoA + FADH2 (R01279, EC 1.3.3.6, 1.3.8.7, 1.3.8.9). Catalysed by acyl-CoA oxidase: Acox3 (134741919), 134741925, 134756073, 134756074, ACOX1 (134756085), 134756086; acyl-CoA dehydrogenase: Mcad (134754350); very long chain acyl-CoA dehydrogenase: Acadvl (134756109).
(2) trans-Hexadec-2-enoyl-CoA <=> (S)-3-Hydroxyhexadecanoyl-CoA. (S)-3-Hydroxyhexadecanoyl-CoA <=> trans-Hexadec-2-enoyl-CoA + H2O (R04738, EC 4.2.1.17). Catalysed by enoyl-CoA hydratase: Echs1 (134744131); enoyl-CoA hydratase / long-chain 3-hydroxyacyl-CoA dehydrogenase: Mtpalpha (134741050).
(3) (S)-3-Hydroxyhexadecanoyl-CoA <=> 3-Oxopalmitoyl-CoA. (S)-3-Hydroxyhexadecanoyl-CoA + NAD+ <=> 3-Oxopalmitoyl-CoA + NADH + H+ (R04737, EC 1.1.1.211, 1.1.1.35). Catalysed by 3-hydroxyacyl-CoA dehydrogenase: 3HCD (134746828), 134746829; enoyl-CoA hydratase / long-chain 3-hydroxyacyl-CoA dehydrogenase: Mtpalpha.
(4) 3-Oxopalmitoyl-CoA <=> Tetradecanoyl-CoA + Acetyl-CoA. Tetradecanoyl-CoA + Acetyl-CoA <=> CoA + 3-Oxopalmitoyl-CoA (R03991, EC 2.3.1.16). Catalysed by acetyl-CoA acyltransferase 2: 134749284, 134749315, yip2 (134749583); acetyl-CoA acyltransferase: Mtpbeta (134751199).
(5) Tetradecanoyl-CoA <=> trans-Tetradec-2-enoyl-CoA. Tetradecanoyl-CoA + FAD <=> trans-Tetradec-2-enoyl-CoA + FADH2 (R03990, EC 1.3.3.6, 1.3.8.7, 1.3.8.9). Catalysed by acyl-CoA oxidase: Acox3, 134741925, 134756073, 134756074, ACOX1, 134756086; acyl-CoA dehydrogenase: Mcad; very long chain acyl-CoA dehydrogenase: Acadvl.
(6) trans-Tetradec-2-enoyl-CoA <=> (S)-3-Hydroxytetradecanoyl-CoA. (S)-3-Hydroxytetradecanoyl-CoA <=> trans-Tetradec-2-enoyl-CoA + H2O (R04740, EC 4.2.1.17). Catalysed by enoyl-CoA hydratase: Echs1; enoyl-CoA hydratase / long-chain 3-hydroxyacyl-CoA dehydrogenase: Mtpalpha.
(7) (S)-3-Hydroxytetradecanoyl-CoA <=> 3-Oxotetradecanoyl-CoA. (S)-3-Hydroxytetradecanoyl-CoA + NAD+ <=> 3-Oxotetradecanoyl-CoA + NADH (R04739, EC 1.1.1.211, 1.1.1.35). Catalysed by 3-hydroxyacyl-CoA dehydrogenase: 3HCD, 134746829; enoyl-CoA hydratase / long-chain 3-hydroxyacyl-CoA dehydrogenase: Mtpalpha.
(8) 3-Oxotetradecanoyl-CoA <=> Lauroyl-CoA + Acetyl-CoA. Lauroyl-CoA + Acetyl-CoA <=> CoA + 3-Oxotetradecanoyl-CoA (R03858, EC 2.3.1.16). Catalysed by acetyl-CoA acyltransferase 2: 134749284, 134749315, yip2; acetyl-CoA acyltransferase: Mtpbeta.
(9) Lauroyl-CoA <=> 2-trans-Dodecenoyl-CoA. Lauroyl-CoA + FAD <=> 2-trans-Dodecenoyl-CoA + FADH2 (R03857, EC 1.3.3.6, 1.3.8.7). Catalysed by acyl-CoA oxidase: Acox3, 134741925, 134756073, 134756074, ACOX1, 134756086; acyl-CoA dehydrogenase: Mcad.
(10) 2-trans-Dodecenoyl-CoA <=> (S)-3-Hydroxydodecanoyl-CoA. (S)-3-Hydroxydodecanoyl-CoA <=> 2-trans-Dodecenoyl-CoA + H2O (R04170, EC 4.2.1.17). Catalysed by enoyl-CoA hydratase: Echs1; enoyl-CoA hydratase / long-chain 3-hydroxyacyl-CoA dehydrogenase: Mtpalpha.
(11) (S)-3-Hydroxydodecanoyl-CoA <=> 3-Oxododecanoyl-CoA. (S)-3-Hydroxydodecanoyl-CoA + NAD+ <=> 3-Oxododecanoyl-CoA + NADH + H+ (R04741, EC 1.1.1.211, 1.1.1.35). Catalysed by 3-hydroxyacyl-CoA dehydrogenase: 3HCD, 134746829; enoyl-CoA hydratase / long-chain 3-hydroxyacyl-CoA dehydrogenase: Mtpalpha.
(12) 3-Oxododecanoyl-CoA <=> Decanoyl-CoA + Acetyl-CoA. Decanoyl-CoA + Acetyl-CoA <=> CoA + 3-Oxododecanoyl-CoA (R04742, EC 2.3.1.16). Catalysed by acetyl-CoA acyltransferase 2: 134749284, 134749315, yip2; acetyl-CoA acyltransferase: Mtpbeta.
(13) Decanoyl-CoA <=> trans-Dec-2-enoyl-CoA. Decanoyl-CoA + FAD <=> trans-Dec-2-enoyl-CoA + FADH2 (R04754, EC 1.3.3.6, 1.3.8.7). Catalysed by acyl-CoA oxidase: Acox3, 134741925, 134756073, 134756074, ACOX1, 134756086; acyl-CoA dehydrogenase: Mcad.
(14) trans-Dec-2-enoyl-CoA <=> (S)-Hydroxydecanoyl-CoA. (S)-Hydroxydecanoyl-CoA <=> trans-Dec-2-enoyl-CoA + H2O (R04744, EC 4.2.1.17). Catalysed by enoyl-CoA hydratase: Echs1; enoyl-CoA hydratase / long-chain 3-hydroxyacyl-CoA dehydrogenase: Mtpalpha.
(15) (S)-Hydroxydecanoyl-CoA <=> 3-Oxodecanoyl-CoA. (S)-Hydroxydecanoyl-CoA + NAD+ <=> 3-Oxodecanoyl-CoA + NADH + H+ (R04743, EC 1.1.1.211, 1.1.1.35). Catalysed by 3-hydroxyacyl-CoA dehydrogenase: 3HCD, 134746829; enoyl-CoA hydratase / long-chain 3-hydroxyacyl-CoA dehydrogenase: Mtpalpha.
(16) 3-Oxodecanoyl-CoA <=> Octanoyl-CoA + Acetyl-CoA. Octanoyl-CoA + Acetyl-CoA <=> CoA + 3-Oxodecanoyl-CoA (R03778, EC 2.3.1.16). Catalysed by acetyl-CoA acyltransferase 2: 134749284, 134749315, yip2; acetyl-CoA acyltransferase: Mtpbeta.
(17) Octanoyl-CoA <=> trans-Oct-2-enoyl-CoA. Octanoyl-CoA + FAD <=> trans-Oct-2-enoyl-CoA + FADH2 (R03777, EC 1.3.3.6, 1.3.8.7). Catalysed by acyl-CoA oxidase: Acox3, 134741925, 134756073, 134756074, ACOX1, 134756086; acyl-CoA dehydrogenase: Mcad.
(18) trans-Oct-2-enoyl-CoA <=> (S)-3-Hydroxyoctanoyl-CoA. (S)-3-Hydroxyoctanoyl-CoA <=> trans-Oct-2-enoyl-CoA + H2O (R04746, EC 4.2.1.17). Catalysed by enoyl-CoA hydratase: Echs1; enoyl-CoA hydratase / long-chain 3-hydroxyacyl-CoA dehydrogenase: Mtpalpha.
(19) (S)-3-Hydroxyoctanoyl-CoA <=> 3-Oxooctanoyl-CoA. (S)-3-Hydroxyoctanoyl-CoA + NAD+ <=> 3-Oxooctanoyl-CoA + NADH + H+ (R04745, EC 1.1.1.211, 1.1.1.35). Catalysed by 3-hydroxyacyl-CoA dehydrogenase: 3HCD, 134746829; enoyl-CoA hydratase / long-chain 3-hydroxyacyl-CoA dehydrogenase: Mtpalpha.
(20) 3-Oxooctanoyl-CoA <=> Hexanoyl-CoA + Acetyl-CoA. Hexanoyl-CoA + Acetyl-CoA <=> CoA + 3-Oxooctanoyl-CoA (R04747, EC 2.3.1.16). Catalysed by acetyl-CoA acyltransferase 2: 134749284, 134749315, yip2; acetyl-CoA acyltransferase: Mtpbeta.
(21) Hexanoyl-CoA <=> trans-Hex-2-enoyl-CoA. Hexanoyl-CoA + FAD <=> trans-Hex-2-enoyl-CoA + FADH2 (R04751, EC 1.3.3.6, 1.3.8.1, 1.3.8.5, 1.3.8.7). Catalysed by acyl-CoA oxidase: Acox3, 134741925, 134756073, 134756074, ACOX1, 134756086; butyryl-CoA dehydrogenase: Arc42 (134750194); acyl-CoA dehydrogenase: Mcad; short-chain 2-methylacyl-CoA dehydrogenase: Acade (134744618).
(22) trans-Hex-2-enoyl-CoA <=> (S)-Hydroxyhexanoyl-CoA. (S)-Hydroxyhexanoyl-CoA <=> trans-Hex-2-enoyl-CoA + H2O (R04749, EC 4.2.1.17). Catalysed by enoyl-CoA hydratase: Echs1; enoyl-CoA hydratase / long-chain 3-hydroxyacyl-CoA dehydrogenase: Mtpalpha.
(23) (S)-Hydroxyhexanoyl-CoA <=> 3-Oxohexanoyl-CoA. (S)-Hydroxyhexanoyl-CoA + NAD+ <=> 3-Oxohexanoyl-CoA + NADH + H+ (R04748, EC 1.1.1.211, 1.1.1.35). Catalysed by 3-hydroxyacyl-CoA dehydrogenase: 3HCD, 134746829; enoyl-CoA hydratase / long-chain 3-hydroxyacyl-CoA dehydrogenase: Mtpalpha.
(24) 3-Oxohexanoyl-CoA <=> Butanoyl-CoA + Acetyl-CoA. Acetyl-CoA + Butanoyl-CoA <=> CoA + 3-Oxohexanoyl-CoA (R01177, EC 2.3.1.16, 2.3.1.9). Catalysed by acetyl-CoA C-acetyltransferase: Acat1 (134744601); acetyl-CoA acyltransferase 2: 134749284, 134749315, yip2; acetyl-CoA acyltransferase: Mtpbeta.
(25) Butanoyl-CoA <=> Crotonoyl-CoA. Butanoyl-CoA + FAD <=> FADH2 + Crotonoyl-CoA (R01175, EC 1.3.3.6, 1.3.8.1, 1.3.8.7). Catalysed by acyl-CoA oxidase: Acox3, 134741925, 134756073, 134756074, ACOX1, 134756086; butyryl-CoA dehydrogenase: Arc42; acyl-CoA dehydrogenase: Mcad; short-chain 2-methylacyl-CoA dehydrogenase: Acade.
(26) Crotonoyl-CoA <=> (S)-3-Hydroxybutanoyl-CoA. (S)-3-Hydroxybutanoyl-CoA <=> Crotonoyl-CoA + H2O (R03026, EC 4.2.1.17). Catalysed by enoyl-CoA hydratase: Echs1; enoyl-CoA hydratase / long-chain 3-hydroxyacyl-CoA dehydrogenase: Mtpalpha.
(27) (S)-3-Hydroxybutanoyl-CoA <=> Acetoacetyl-CoA. (S)-3-Hydroxybutanoyl-CoA + NAD+ <=> Acetoacetyl-CoA + NADH + H+ (R01975, EC 1.1.1.35). Catalysed by 3-hydroxyacyl-CoA dehydrogenase: 3HCD, 134746829.
(28) Acetoacetyl-CoA <=> Acetyl-CoA. 2 Acetyl-CoA <=> CoA + Acetoacetyl-CoA (R00238, EC 2.3.1.16, 2.3.1.9). Catalysed by acetyl-CoA C-acetyltransferase: Acat1; acetyl-CoA acyltransferase 2: 134749284, 134749315, yip2; acetyl-CoA acyltransferase: Mtpbeta.

[Fatty acid elongation in mitochondria (module M00085, complete in this genome)]
(1) Acyl-CoA + Acetyl-CoA => 3-Oxoacyl-CoA. Acyl-CoA + Acetyl-CoA <=> CoA + 3-Oxoacyl-CoA (R00391, EC 2.3.1.16). Catalysed by acetyl-CoA acyltransferase 2: 134749284, 134749315, yip2; acetyl-CoA acyltransferase: Mtpbeta.
(2) 3-Oxoacyl-CoA => (3S)-3-Hydroxyacyl-CoA. (3S)-3-Hydroxyacyl-CoA + NAD+ <=> 3-Oxoacyl-CoA + NADH + H+ (R01778, EC 1.1.1.211, 1.1.1.35). Catalysed by 3-hydroxyacyl-CoA dehydrogenase: 3HCD, 134746829; enoyl-CoA hydratase / long-chain 3-hydroxyacyl-CoA dehydrogenase: Mtpalpha.
(3) (3S)-3-Hydroxyacyl-CoA => trans-2,3-Dehydroacyl-CoA. (3S)-3-Hydroxyacyl-CoA <=> trans-2,3-Dehydroacyl-CoA + H2O (R02685, EC 4.2.1.17). Catalysed by enoyl-CoA hydratase: Echs1; enoyl-CoA hydratase / long-chain 3-hydroxyacyl-CoA dehydrogenase: Mtpalpha.
(4) trans-2,3-Dehydroacyl-CoA => Acyl-CoA. Acyl-CoA + NADP+ <=> trans-2,3-Dehydroacyl-CoA + NADPH + H+ (R07162, EC 1.3.1.38). Catalysed by mitochondrial enoyl-[acyl-carrier protein] reductase / trans-2-enoyl-CoA reductase: 134746600.
(5) From the substrate of step 1: Butanoyl-CoA + Acetyl-CoA <=> 3-Oxohexanoyl-CoA. Reaction R01177 (Acat1, 134749284, 134749315, yip2, Mtpbeta), as in step 24 of module M00087.
(6) 3-Oxohexanoyl-CoA <=> (S)-Hydroxyhexanoyl-CoA. Reaction R04748 (3HCD, 134746829, Mtpalpha), as in step 23 of module M00087.
(7) (S)-Hydroxyhexanoyl-CoA <=> trans-Hex-2-enoyl-CoA. Reaction R04749 (Echs1, Mtpalpha), as in step 22 of module M00087.
(8) trans-Hex-2-enoyl-CoA <=> Hexanoyl-CoA. trans-Hex-2-enoyl-CoA + NADPH + H+ <=> Hexanoyl-CoA + NADP+ (R06985, EC 1.3.1.38). Catalysed by mitochondrial enoyl-[acyl-carrier protein] reductase / trans-2-enoyl-CoA reductase: 134746600.
(9) Hexanoyl-CoA + Acetyl-CoA <=> 3-Oxooctanoyl-CoA. Reaction R04747 (134749284, 134749315, yip2, Mtpbeta), as in step 20 of module M00087.
(10) 3-Oxooctanoyl-CoA <=> (S)-3-Hydroxyoctanoyl-CoA. Reaction R04745 (3HCD, 134746829, Mtpalpha), as in step 19 of module M00087.
(11) (S)-3-Hydroxyoctanoyl-CoA <=> trans-Oct-2-enoyl-CoA. Reaction R04746 (Echs1, Mtpalpha), as in step 18 of module M00087.
(12) trans-Oct-2-enoyl-CoA <=> Octanoyl-CoA. Octanoyl-CoA + NADP+ <=> trans-Oct-2-enoyl-CoA + NADPH + H+ (R03776, EC 1.3.1.38). Catalysed by mitochondrial enoyl-[acyl-carrier protein] reductase / trans-2-enoyl-CoA reductase: 134746600.
(13) Octanoyl-CoA + Acetyl-CoA <=> 3-Oxodecanoyl-CoA. Reaction R03778 (134749284, 134749315, yip2, Mtpbeta), as in step 16 of module M00087.
(14) 3-Oxodecanoyl-CoA <=> (S)-Hydroxydecanoyl-CoA. Reaction R04743 (3HCD, 134746829, Mtpalpha), as in step 15 of module M00087.
(15) (S)-Hydroxydecanoyl-CoA <=> trans-Dec-2-enoyl-CoA. Reaction R04744 (Echs1, Mtpalpha), as in step 14 of module M00087.
(16) trans-Dec-2-enoyl-CoA <=> Decanoyl-CoA. Decanoyl-CoA + NADP+ <=> trans-Dec-2-enoyl-CoA + NADPH + H+ (R04753, EC 1.3.1.38). Catalysed by mitochondrial enoyl-[acyl-carrier protein] reductase / trans-2-enoyl-CoA reductase: 134746600.
(17) Decanoyl-CoA + Acetyl-CoA <=> 3-Oxododecanoyl-CoA. Reaction R04742 (134749284, 134749315, yip2, Mtpbeta), as in step 12 of module M00087.
(18) 3-Oxododecanoyl-CoA <=> (S)-3-Hydroxydodecanoyl-CoA. Reaction R04741 (3HCD, 134746829, Mtpalpha), as in step 11 of module M00087.
(19) (S)-3-Hydroxydodecanoyl-CoA <=> 2-trans-Dodecenoyl-CoA. Reaction R04170 (Echs1, Mtpalpha), as in step 10 of module M00087.
(20) 2-trans-Dodecenoyl-CoA <=> Lauroyl-CoA. Lauroyl-CoA + NADP+ <=> 2-trans-Dodecenoyl-CoA + NADPH + H+ (R03856, EC 1.3.1.38). Catalysed by mitochondrial enoyl-[acyl-carrier protein] reductase / trans-2-enoyl-CoA reductase: 134746600.
(21) Lauroyl-CoA + Acetyl-CoA <=> 3-Oxotetradecanoyl-CoA. Reaction R03858 (134749284, 134749315, yip2, Mtpbeta), as in step 8 of module M00087.
(22) 3-Oxotetradecanoyl-CoA <=> (S)-3-Hydroxytetradecanoyl-CoA. Reaction R04739 (3HCD, 134746829, Mtpalpha), as in step 7 of module M00087.
(23) (S)-3-Hydroxytetradecanoyl-CoA <=> trans-Tetradec-2-enoyl-CoA. Reaction R04740 (Echs1, Mtpalpha), as in step 6 of module M00087.
(24) trans-Tetradec-2-enoyl-CoA <=> Tetradecanoyl-CoA. Tetradecanoyl-CoA + NADP+ <=> trans-Tetradec-2-enoyl-CoA + NADPH + H+ (R03989, EC 1.3.1.38). Catalysed by mitochondrial enoyl-[acyl-carrier protein] reductase / trans-2-enoyl-CoA reductase: 134746600.
(25) Tetradecanoyl-CoA + Acetyl-CoA <=> 3-Oxopalmitoyl-CoA. Reaction R03991 (134749284, 134749315, yip2, Mtpbeta), as in step 4 of module M00087.
(26) 3-Oxopalmitoyl-CoA <=> (S)-3-Hydroxyhexadecanoyl-CoA. Reaction R04737 (3HCD, 134746829, Mtpalpha), as in step 3 of module M00087.
(27) (S)-3-Hydroxyhexadecanoyl-CoA <=> trans-Hexadec-2-enoyl-CoA. Reaction R04738 (Echs1, Mtpalpha), as in step 2 of module M00087.
(28) trans-Hexadec-2-enoyl-CoA <=> Palmitoyl-CoA. Palmitoyl-CoA + NADP+ <=> trans-Hexadec-2-enoyl-CoA + NADPH + H+ (R01278, EC 1.3.1.38). Catalysed by mitochondrial enoyl-[acyl-carrier protein] reductase / trans-2-enoyl-CoA reductase: 134746600.

[N-glycan precursor biosynthesis (module M00055, complete in this genome)]
(1) Dolichyl phosphate <=> N-Acetyl-D-glucosaminyldiphosphodolichol. UDP-N-acetyl-alpha-D-glucosamine + Dolichyl phosphate <=> UMP + N-Acetyl-D-glucosaminyldiphosphodolichol (R05969, EC 2.7.8.15). Catalysed by UDP-N-acetylglucosamine--dolichyl-phosphate N-acetylglucosaminephosphotransferase: Alg7 (134744555).
(2) N-Acetyl-D-glucosaminyldiphosphodolichol <=> N,N'-Chitobiosyldiphosphodolichol. UDP-N-acetyl-D-glucosamine + N-Acetyl-D-glucosaminyldiphosphodolichol <=> UDP + N,N'-Chitobiosyldiphosphodolichol (R05970, EC 2.4.1.141). Catalysed by beta-1,4-N-acetylglucosaminyltransferase: Alg13 (134744696); beta-1,4-N-acetylglucosaminyltransferase: Alg14 (134744062).
(3) N,N'-Chitobiosyldiphosphodolichol <=> (GlcNAc)2 (Man)1 (PP-Dol)1. GDP-D-mannose + N,N'-Chitobiosyldiphosphodolichol <=> GDP + G00003 (R05972, EC 2.4.1.142). Catalysed by beta-1,4-mannosyltransferase: Alg1 (134745553).
(4) (GlcNAc)2 (Man)1 (PP-Dol)1 <=> (GlcNAc)2 (Man)2 (PP-Dol)1. GDP-D-mannose + G00003 <=> GDP + G00004 (R05973, EC 2.4.1.132). Catalysed by alpha-1,3/alpha-1,6-mannosyltransferase: Alg2 (134740793).
(5) (GlcNAc)2 (Man)2 (PP-Dol)1 <=> (GlcNAc)2 (Man)3 (PP-Dol)1. GDP-D-mannose + G00004 <=> GDP + G00005 (R06238, EC 2.4.1.257). Catalysed by alpha-1,3/alpha-1,6-mannosyltransferase: Alg2.
(6) (GlcNAc)2 (Man)3 (PP-Dol)1 <=> (GlcNAc)2 (Man)4 (PP-Dol)1. G00005 + GDP-D-mannose <=> G10526 + GDP (R06127, EC 2.4.1.131). Catalysed by alpha-1,2-mannosyltransferase: Alg11 (134747113).
(7) (GlcNAc)2 (Man)4 (PP-Dol)1 <=> (GlcNAc)2 (Man)5 (PP-Dol)1. G10526 + GDP-D-mannose <=> G00006 + GDP (R06128, EC 2.4.1.131). Catalysed by alpha-1,2-mannosyltransferase: Alg11.
(8) (GlcNAc)2 (Man)5 (PP-Dol)1 <=> (GlcNAc)2 (Man)6 (PP-Dol)1. Dolichyl phosphate D-mannose + G00006 <=> Dolichyl phosphate + G10595 (R06258, EC 2.4.1.258). Catalysed by alpha-1,3-mannosyltransferase: Alg3 (134753850).
(9) (GlcNAc)2 (Man)6 (PP-Dol)1 <=> (GlcNAc)2 (Man)7 (PP-Dol)1. Dolichyl phosphate D-mannose + G10595 <=> Dolichyl phosphate + G10596 (R06259, EC 2.4.1.259). Catalysed by alpha-1,2-mannosyltransferase: Alg9 (134754258).
(10) (GlcNAc)2 (Man)7 (PP-Dol)1 <=> (GlcNAc)2 (Man)8 (PP-Dol)1. Dolichyl phosphate D-mannose + G10596 <=> Dolichyl phosphate + G10597 (R06260, EC 2.4.1.260). Catalysed by alpha-1,6-mannosyltransferase: Alg12 (134748601).
(11) (GlcNAc)2 (Man)8 (PP-Dol)1 <=> (GlcNAc)2 (Man)9 (PP-Dol)1. Dolichyl phosphate D-mannose + G10597 <=> Dolichyl phosphate + G00007 (R06261, EC 2.4.1.261). Catalysed by alpha-1,2-mannosyltransferase: Alg9.
(12) From the substrate of step 1: Dolichyl phosphate <=> Dolichyl beta-D-glucosyl phosphate. UDP-glucose + Dolichyl phosphate <=> UDP + Dolichyl beta-D-glucosyl phosphate (R01005, EC 2.4.1.117). Catalysed by dolichyl-phosphate beta-glucosyltransferase: wol (134741689).
(13) Dolichyl beta-D-glucosyl phosphate + (GlcNAc)2 (Man)9 (PP-Dol)1 <=> (Glc)1 (GlcNAc)2 (Man)9 (PP-Dol)1. Dolichyl D-glucosyl phosphate + G00007 <=> Dolichyl phosphate + G10598 (R06262, EC 2.4.1.267). Catalysed by alpha-1,3-glucosyltransferase: gny (134749922).
(14) (Glc)1 (GlcNAc)2 (Man)9 (PP-Dol)1 <=> (Glc)2 (GlcNAc)2 (Man)9 (PP-Dol)1. Dolichyl D-glucosyl phosphate + G10598 <=> Dolichyl phosphate + G10599 (R06263, EC 2.4.1.265). Catalysed by alpha-1,3-glucosyltransferase: xit (134741372).
(15) (Glc)2 (GlcNAc)2 (Man)9 (PP-Dol)1 <=> (Glc)3 (GlcNAc)2 (Man)9 (PP-Dol)1. Dolichyl D-glucosyl phosphate + G10599 <=> Dolichyl phosphate + G00008 (R06264, EC 2.4.1.256). Catalysed by alpha-1,2-glucosyltransferase: 134752393.

[Pentose phosphate pathway (Pentose phosphate cycle) (module M00004, complete in this genome)]
(1) beta-D-Glucose 6-phosphate <=> D-Glucono-1,5-lactone 6-phosphate. beta-D-Glucose 6-phosphate + NADP+ <=> D-Glucono-1,5-lactone 6-phosphate + NADPH + H+ (R02736, EC 1.1.1.363, 1.1.1.49). Catalysed by glucose-6-phosphate 1-dehydrogenase: Zw (134740559). Alternatively: beta-D-Glucose 6-phosphate + NAD+ <=> D-Glucono-1,5-lactone 6-phosphate + NADH + H+ (R10907, EC 1.1.1.363). Catalysed by glucose-6-phosphate 1-dehydrogenase: Zw.
(2) D-Glucono-1,5-lactone 6-phosphate <=> 6-Phospho-D-gluconate. D-Glucono-1,5-lactone 6-phosphate + H2O <=> 6-Phospho-D-gluconate (R02035, EC 3.1.1.31). Catalysed by 6-phosphogluconolactonase: 6pgl (134753528).
(3) 6-Phospho-D-gluconate <=> D-Ribulose 5-phosphate. 6-Phospho-D-gluconate + NADP+ <=> D-Ribulose 5-phosphate + CO2 + NADPH + H+ (R01528, EC 1.1.1.44). Catalysed by 6-phosphogluconate dehydrogenase: Pgd (134754315). Alternatively: 6-Phospho-D-gluconate + NAD+ <=> D-Ribulose 5-phosphate + CO2 + NADH + H+ (R10221, EC 1.1.1.343). Catalysed by 6-phosphogluconate dehydrogenase: Pgd.
(4) D-Ribulose 5-phosphate <=> D-Xylulose 5-phosphate (R01529, EC 5.1.3.1). Catalysed by ribulose-phosphate 3-epimerase: Rpe (134743626).
(5) From the product of step 3: D-Ribulose 5-phosphate <=> D-Ribose 5-phosphate. D-Ribose 5-phosphate <=> D-Ribulose 5-phosphate (R01056, EC 5.3.1.6). Catalysed by ribose 5-phosphate isomerase A: Rpi (134741398).
(6) D-Ribose 5-phosphate + D-Xylulose 5-phosphate <=> Sedoheptulose 7-phosphate + D-Glyceraldehyde 3-phosphate. Sedoheptulose 7-phosphate + D-Glyceraldehyde 3-phosphate <=> D-Ribose 5-phosphate + D-Xylulose 5-phosphate (R01641, EC 2.2.1.1). Catalysed by transketolase: 134745965.
(7) Sedoheptulose 7-phosphate + D-Glyceraldehyde 3-phosphate <=> D-Erythrose 4-phosphate + D-Fructose 6-phosphate (R08575, EC 2.2.1.2). Catalysed by transaldolase: Taldo (134741539).
(8) D-Erythrose 4-phosphate + D-Xylulose 5-phosphate <=> D-Fructose 6-phosphate + D-Glyceraldehyde 3-phosphate. D-Fructose 6-phosphate + D-Glyceraldehyde 3-phosphate <=> D-Erythrose 4-phosphate + D-Xylulose 5-phosphate (R01067, EC 2.2.1.1). Catalysed by transketolase: 134745965.
(9) D-Fructose 6-phosphate <=> alpha-D-Glucose 6-phosphate. alpha-D-Glucose 6-phosphate <=> D-Fructose 6-phosphate (R13199, EC 5.3.1.9). Catalysed by glucose-6-phosphate isomerase: Pgi (134750855).
(10) alpha-D-Glucose 6-phosphate <=> beta-D-Glucose 6-phosphate (R02739, EC 5.1.3.15, 5.3.1.9). Catalysed by glucose-6-phosphate 1-epimerase: 134755701; glucose-6-phosphate isomerase: Pgi.

[Glycolysis (Embden-Meyerhof pathway), glucose => pyruvate (module M00001, complete in this genome)]
(1) alpha-D-Glucose <=> alpha-D-Glucose 6-phosphate. ATP + alpha-D-Glucose <=> ADP + alpha-D-Glucose 6-phosphate (R01786, EC 2.7.1.1). Catalysed by hexokinase: Hex-A (134744611), 134751371. Alternatively: alpha-D-Glucose + ADP <=> alpha-D-Glucose 6-phosphate + AMP (R09085, EC 2.7.1.147). Catalysed by ADP-dependent glucokinase: 134747609.
(2) alpha-D-Glucose 6-phosphate <=> D-Fructose 6-phosphate. Reaction R13199 (Pgi), as in step 9 of module M00004.
(3) D-Fructose 6-phosphate <=> D-Fructose 1,6-bisphosphate. ATP + D-Fructose 6-phosphate <=> ADP + D-Fructose 1,6-bisphosphate (R00756, EC 2.7.1.11). Catalysed by 6-phosphofructokinase 1: Pfk (134755841).
(4) D-Fructose 1,6-bisphosphate <=> Glycerone phosphate + D-Glyceraldehyde 3-phosphate (R01068, EC 4.1.2.13). Catalysed by fructose-bisphosphate aldolase, class I: 134749873, Ald1 (134750161).
(5) Glycerone phosphate <=> D-Glyceraldehyde 3-phosphate. D-Glyceraldehyde 3-phosphate <=> Glycerone phosphate (R01015, EC 5.3.1.1). Catalysed by triosephosphate isomerase (TIM): Tpi (134754416).
(6) D-Glyceraldehyde 3-phosphate <=> 3-Phospho-D-glyceroyl phosphate. D-Glyceraldehyde 3-phosphate + Orthophosphate + NAD+ <=> 3-Phospho-D-glyceroyl phosphate + NADH + H+ (R01061, EC 1.2.1.12). Catalysed by glyceraldehyde 3-phosphate dehydrogenase (phosphorylating): 134746719.
(7) 3-Phospho-D-glyceroyl phosphate <=> 3-Phospho-D-glycerate. ATP + 3-Phospho-D-glycerate <=> ADP + 3-Phospho-D-glyceroyl phosphate (R01512, EC 2.7.2.3). Catalysed by phosphoglycerate kinase: Pgk (134755174).
(8) 3-Phospho-D-glycerate <=> 2-Phospho-D-glycerate. 2-Phospho-D-glycerate <=> 3-Phospho-D-glycerate (R01518, EC 5.4.2.11). Catalysed by 2,3-bisphosphoglycerate-dependent phosphoglycerate mutase: Pglym (134750054), 134750055.
(9) 2-Phospho-D-glycerate <=> Phosphoenolpyruvate. 2-Phospho-D-glycerate <=> Phosphoenolpyruvate + H2O (R00658, EC 4.2.1.11). Catalysed by enolase 1/2/3: Eno (134746153).
(10) Phosphoenolpyruvate <=> Pyruvate. ATP + Pyruvate <=> ADP + Phosphoenolpyruvate (R00200, EC 2.7.1.40). Catalysed by pyruvate kinase: 134740624, 134743357, 134743371, 134743499.
